Generated from BioCyc Pathway/Genome Database (AgileBioFoundry/synelcyc): PWY-7159, CHLOROPHYLL-SYN
Organism: an organism or community that the file does not name
6 reactions and 7 genes.

1. Mg-protoporphyrin IX magnesium-lyase, EC 6.6.1.1
   ATP + protoporphyrin IX + Mg2+ + H2O → 3 H+ + Mg-protoporphyrin + phosphate + ADP  (CCO-CYTOSOL)
   Genes: (SYNPCC7942_1391) or (SYNPCC7942_2137 and SYNPCC7942_2274 and SYNPCC7942_0583)

2. S-adenosyl-L-methionine:magnesium-protoporphyrin-IX, EC 2.1.1.11
   S-adenosyl-L-methionine + Mg-protoporphyrin → S-adenosyl-L-homocysteine + magnesium-protoporphyrin IX 13-monomethyl ester  (CCO-CYTOSOL)
   Genes: SYNPCC7942_0439

3. magnesium-protoporphyrin-IX 13-monomethyl ester,NADPH:oxygen
   magnesium-protoporphyrin IX 13-monomethyl ester + NADPH + H+ + oxygen → 131-hydroxy-magnesium-protoporphyrin IX 13-monomethyl ester + NADP+ + H2O  (CCO-CYTOSOL)
   Genes: SYNPCC7942_1907

4. magnesium-protoporphyrin-IX 13-monomethyl ester,NADPH:oxygen
   131-hydroxy-magnesium-protoporphyrin IX 13-monomethyl ester + NADPH + H+ + oxygen → 131-oxo-magnesium-protoporphyrin IX 13-monomethyl ester + NADP+ + 2 H2O  (CCO-CYTOSOL)
   Genes: SYNPCC7942_1907

5. magnesium-protoporphyrin-IX 13-monomethyl ester,NADPH:oxygen
   131-oxo-magnesium-protoporphyrin IX 13-monomethyl ester + oxygen + NADPH → 2,4-divinyl protochlorophyllide a + NADP+ + 2 H2O  (CCO-CYTOSOL)
   Genes: SYNPCC7942_1907

6. RXN1F-72, EC 1.3.1.75
   2,4-divinyl protochlorophyllide a + NADPH + H+ → protochlorophyllide a + NADP+  (CCO-CYTOSOL)
   Genes: SYNPCC7942_2425

Genes: SYNPCC7942_1391, SYNPCC7942_2137, SYNPCC7942_2274, SYNPCC7942_0583, SYNPCC7942_1907, SYNPCC7942_2425, SYNPCC7942_0439